SRR9206471.asm1 (Gibbons-Lab/2021_microbiome_course_data): Transport, Outer Membrane Porin
Organism: an organism or community that the file does not name
81 reactions and 3 genes.
The model file names no subsystems; reactions are grouped by the subsystem or pathway that their identifiers have in BiGG, VMH, KEGG or MetaCyc, so a group may be only a fragment of its pathway.

1. Adenine transport via diffusion (extracellular to periplasm) (ADEtex)
   Adenine [extracellular space] ⇌ Adenine [periplasm]

2. AEP transport via diffusion extracellular to periplasm (AEPtex)
   2-Aminoethylphosphonate [extracellular space] ⇌ 2-Aminoethylphosphonate [periplasm]

3. L-alanine transport via diffusion (extracellular to periplasm) (ALAtex)
   L-Alanine [extracellular space] ⇌ L-Alanine [periplasm]

4. AMP transport via diffusion (extracellular to periplasm) (AMPtex)
   AMP [extracellular space] ⇌ AMP [periplasm]

5. GlcNAc-anhMurNAc transport via diffusion (extracellular to periplasm) (ANHGMtex)
   N-Acetyl-D-glucosamine(anhydrous)N-Acetylmuramic acid [extracellular space] ⇌ N-Acetyl-D-glucosamine(anhydrous)N-Acetylmuramic acid [periplasm]

6. L-arginine transport via diffusion (extracellular to periplasm) (ARGtex)
   L-Arginine [extracellular space] ⇌ L-Arginine [periplasm]

7. L-asparagine transport via diffusion (extracellular to periplasm) (ASNtex)
   L-Asparagine [extracellular space] ⇌ L-Asparagine [periplasm]

8. Butyrate transport via diffusion (extracellular to periplasm) (BUTtex)
   Butyrate (n-C4:0) [extracellular space] ⇌ Butyrate (n-C4:0) [periplasm]

9. Cadmium (Cd+2) transport via diffusion (extracellular to periplasm) (CD2tex)
   Cadmium [extracellular space] ⇌ Cadmium [periplasm]

10. Choline transport via diffusion (extracellular to periplasm) (CHLtex)
   Choline [extracellular space] ⇌ Choline [periplasm]

11. Cellobiose transport transport via diffusion extracellular to periplasm (CLBtex)
   Cellobiose [extracellular space] ⇌ Cellobiose [periplasm]

12. Chloride (Cl-1) transport via diffusion (extracellular to periplasm) (CLtex)
   Chloride [extracellular space] ⇌ Chloride [periplasm]

13. CMP transport via diffusion (extracellular to periplasm) (CMPtex)
   CMP [extracellular space] ⇌ CMP [periplasm]

14. Chloramphenicol transport via diffusion (extracellular to periplasm) (CMtex)
   Chloramphenicol [extracellular space] ⇌ Chloramphenicol [periplasm]

15. CO2 transport via diffusion (extracellular to periplasm) (CO2tex)
   CO2 [extracellular space] ⇌ CO2 [periplasm]
   Genes: none (spontaneous)

16. L-carnitine transport via diffusion (extracellular to periplasm) (CRNtex)
   L-Carnitine [extracellular space] ⇌ L-Carnitine [periplasm]

17. DAMP transport via diffusion (extracellular to periplasm) (DAMPtex)
   DAMP [extracellular space] ⇌ DAMP [periplasm]

18. Decanoate transport via diffusion (extracellular to periplasm) (DCAtex)
   Decanoate (n-C10:0) [extracellular space] ⇌ Decanoate (n-C10:0) [periplasm]

19. DCMP transport via diffusion (extracellular to periplasm) (DCMPtex)
   DCMP [extracellular space] ⇌ DCMP [periplasm]

20. DGMP transport via diffusion (extracellular to periplasm) (DGMPtex)
   DGMP [extracellular space] ⇌ DGMP [periplasm]

21. DIMP transport via diffusion (extracellular to periplasm) (DIMPtex)
   DIMP C10H12N4O7P [extracellular space] ⇌ DIMP C10H12N4O7P [periplasm]

22. Doxorubicin transport via diffusion (extracellular to periplasm) (DOXRBCNtex)
   Doxorubicin [extracellular space] ⇌ Doxorubicin [periplasm]

23. Deoxyribose transport via diffusion extracellular to periplasm (DRIBtex)
   Deoxyribose [extracellular space] ⇌ Deoxyribose [periplasm]

24. DTMP transport via diffusion (extracellular to periplasm) (DTMPtex)
   DTMP [extracellular space] ⇌ DTMP [periplasm]

25. DUMP transport via diffusion (extracellular to periplasm) (DUMPtex)
   DUMP [extracellular space] ⇌ DUMP [periplasm]

26. D-lactate transport via diffusion (extracellular to periplasm) (D_LACtex)
   D-Lactate [extracellular space] ⇌ D-Lactate [periplasm]

27. Iron (II) transport via diffusion (extracellular to periplasm) (FE2tex)
   Fe2+ [extracellular space] ⇌ Fe2+ [periplasm]
   Genes: k141_103_5

28. D-fructose transport via diffusion (extracellular to periplasm) (FRUtex)
   D-Fructose [extracellular space] ⇌ D-Fructose [periplasm]

29. L-fucose transport via diffusion (extracellular to periplasm) (FUCtex)
   L-Fucose [extracellular space] ⇌ L-Fucose [periplasm]

30. Fusidic acid transport via diffusion (extracellular to periplasm) (FUSAtex)
   Fusidic acid [extracellular space] ⇌ Fusidic acid [periplasm]

31. Glycero-3-phosphoethanolamine transport via diffusion (extracellular to periplasm) (G3PEtex)
   Sn-Glycero-3-phosphoethanolamine [extracellular space] ⇌ Sn-Glycero-3-phosphoethanolamine [periplasm]

32. D-galactose transport via diffusion (extracellular to periplasm) (GALtex)
   D-Galactose [extracellular space] ⇌ D-Galactose [periplasm]

33. D-glucuronat transport via diffusion (extracellular to periplasm) (GLCURtex)
   D-Glucuronate [extracellular space] ⇌ D-Glucuronate [periplasm]

34. L-glutamine transport via diffusion (extracellular to periplasm) (GLNtex)
   L-Glutamine [extracellular space] ⇌ L-Glutamine [periplasm]

35. L-glutamate transport via diffusion (extracellular to periplasm) (GLUtex)
   L-Glutamate [extracellular space] ⇌ L-Glutamate [periplasm]

36. Glycine betaine transport via diffusion (extracellular to periplasm) (GLYBtex)
   Glycine betaine [extracellular space] ⇌ Glycine betaine [periplasm]

37. Glycolate transport via diffusion (extracellular to periplasm) (GLYCLTtex)
   Glycolate [extracellular space] ⇌ Glycolate [periplasm]

38. GMP transport via diffusion (extracellular to periplasm) (GMPtex)
   GMP [extracellular space] ⇌ GMP [periplasm]

39. H2O transport via diffusion (extracellular to periplasm) (H2Otex)
   H2O [extracellular space] ⇌ H2O [periplasm]
   Genes: none (spontaneous)

40. L-histidine transport via diffusion (extracellular to periplasm) (HIStex)
   L-Histidine [extracellular space] ⇌ L-Histidine [periplasm]

41. Hexanoate transport via diffusion (extracellular to periplasm) (HXAtex)
   Hexanoate (n-C6:0) [extracellular space] ⇌ Hexanoate (n-C6:0) [periplasm]

42. Hypoxanthine transport via diffusion (extracellular to periplasm) (HYXNtex)
   Hypoxanthine [extracellular space] ⇌ Hypoxanthine [periplasm]

43. L-isoleucine transport via diffusion (extracellular to periplasm) (ILEtex)
   L-Isoleucine [extracellular space] ⇌ L-Isoleucine [periplasm]

44. IMP transport via diffusion (extracellular to periplasm) (IMPtex)
   IMP [extracellular space] ⇌ IMP [periplasm]

45. Indole transport via diffusion (extracellular to periplasm) (INDOLEtex)
   Indole [extracellular space] ⇌ Indole [periplasm]

46. L-alanyl-D-glutamate transport via diffusion (extracellular to periplasm) (LALADGLUtex)
   L-alanine-D-glutamate [extracellular space] ⇌ L-alanine-D-glutamate [periplasm]

47. L-alanyl-L-glutamate transport via diffusion (extracellular to periplasm) (LALALGLUtex)
   L-alanine-L-glutamate [extracellular space] ⇌ L-alanine-L-glutamate [periplasm]

48. L-Lyxose transport via diffusion (extracellular to periplasm) (LYXtex)
   L-Lyxose [extracellular space] ⇌ L-Lyxose [periplasm]

49. L-lactate transport via diffusion (extracellular to periplasm) (L_LACtex)
   L-Lactate [extracellular space] ⇌ L-Lactate [periplasm]

50. D-mannose transport via diffusion (extracellular to periplasm) (MANtex)
   D-Mannose [extracellular space] ⇌ D-Mannose [periplasm]

51. Methanol transport via diffusion (extracellular to periplasm) (MEOHtex)
   Methanol [extracellular space] ⇌ Methanol [periplasm]
   Genes: none (spontaneous)

52. L-methionine transport via diffusion (extracellular to periplasm) (METtex)
   L-Methionine [extracellular space] ⇌ L-Methionine [periplasm]

53. Magnesium (Mg+2) transport via diffusion (extracellular to periplasm) (MG2tex)
   Magnesium [extracellular space] ⇌ Magnesium [periplasm]
   Genes: k141_136_95

54. Nitrious oxide transport via diffusion (extracellular to periplasm) (N2Otex)
   Nitrous oxide [extracellular space] ⇌ Nitrous oxide [periplasm]

55. Ammonia transport via diffusion (extracellular to periplasm) (NH4tex)
   Ammonium [extracellular space] ⇌ Ammonium [periplasm]
   Genes: none (spontaneous)

56. Nitrate transport via diffusion (extracellular to periplasm) (NO3tex)
   Nitrate [extracellular space] ⇌ Nitrate [periplasm]

57. Oxygen transport via diffusion (extracellular to periplasm) (O2tex)
   O2 [extracellular space] ⇌ O2 [periplasm]
   Genes: none (spontaneous)

58. Octanoate transport via diffusion (extracellular to periplasm) (OCTAtex)
   Octanoate (n-C8:0) [extracellular space] ⇌ Octanoate (n-C8:0) [periplasm]

59. Ornithine transport via diffusion (extracellular to periplasm) (ORNtex)
   Ornithine [extracellular space] ⇌ Ornithine [periplasm]

60. Phenethylacetaldehyde transport via diffusion (extracellular to periplasm) (PACALDtex)
   Phenylacetaldehyde [extracellular space] ⇌ Phenylacetaldehyde [periplasm]

61. Phenethylamine transport via diffusion (extracellular to periplasm) (PEAMNtex)
   Phenethylamine [extracellular space] ⇌ Phenethylamine [periplasm]

62. L-Prolinylglycine transport via diffusion (extracellular to periplasm) (PROGLYtex)
   L-Prolinylglycine [extracellular space] ⇌ L-Prolinylglycine [periplasm]

63. L-proline transport via diffusion (extracellular to periplasm) (PROtex)
   L-Proline [extracellular space] ⇌ L-Proline [periplasm]

64. Ribose transport via diffusion (extracellular to periplasm) (RIBtex)
   D-Ribose [extracellular space] ⇌ D-Ribose [periplasm]

65. L-rhamnose transport via diffusion (extracellular to periplasm) (RMNtex)
   L-Rhamnose [extracellular space] ⇌ L-Rhamnose [periplasm]

66. Selenate transport via diffusion (extracellular to periplasm) (SELtex)
   Selenate [extracellular space] ⇌ Selenate [periplasm]

67. L-serine transport via diffusion (extracellular to periplasm) (SERtex)
   L-Serine [extracellular space] ⇌ L-Serine [periplasm]

68. Selenite transport via diffusion (extracellular to periplasm) (SLNTtex)
   Selenite [extracellular space] ⇌ Selenite [periplasm]

69. Sulfite transport via diffusion (extracellular to periplasm) (SO3tex)
   Sulfite [extracellular space] ⇌ Sulfite [periplasm]

70. Sulfate transport via diffusion (extracellular to periplasm) (SO4tex)
   Sulfate [extracellular space] ⇌ Sulfate [periplasm]
   Genes: k141_72_35

71. Sucrose transport transport via diffusion (extracellular to periplasm) (SUCRtex)
   Sucrose [extracellular space] ⇌ Sucrose [periplasm]

72. L-threonine transport via diffusion (extracellular to periplasm) (THRtex)
   L-Threonine [extracellular space] ⇌ L-Threonine [periplasm]

73. Trehalose transport via diffusion (extracellular to periplasm) (TREtex)
   Trehalose [extracellular space] ⇌ Trehalose [periplasm]

74. Thiosulfate transport via diffusion (extracellular to periplasm) (TSULtex)
   Thiosulfate [extracellular space] ⇌ Thiosulfate [periplasm]

75. Tetracycline transport via diffusion (extracellular to periplasm) (TTRCYCtex)
   Tetracycline [extracellular space] ⇌ Tetracycline [periplasm]

76. UDP-N-acetyl-D-glucosamine transport via diffusion (extracellular to periplasm) (UACGAMtex)
   UDP-N-acetyl-D-glucosamine [extracellular space] ⇌ UDP-N-acetyl-D-glucosamine [periplasm]

77. Uracil transport via diffusion (extracellular to periplasm) (URAtex)
   Uracil [extracellular space] ⇌ Uracil [periplasm]

78. L-valine transport via diffusion (extracellular to periplasm) (VALtex)
   L-Valine [extracellular space] ⇌ L-Valine [periplasm]

79. Xanthine transport via diffusion (extracellular to periplasm) (XANtex)
   Xanthine [extracellular space] ⇌ Xanthine [periplasm]

80. XMP transport via diffusion (extracellular to periplasm) (XMPtex)
   Xanthosine 5'-phosphate [extracellular space] ⇌ Xanthosine 5'-phosphate [periplasm]

81. D-xylose transport via diffusion (extracellular to periplasm) (XYLtex)
   D-Xylose [extracellular space] ⇌ D-Xylose [periplasm]

Genes: k141_103_5, k141_136_95, k141_72_35